AGORA 1.03 Paenibacillus alvei DSM 29: Heme synthesis
Organism: Paenibacillus alvei DSM 29
10 reactions and 12 genes.

reaction | equation | compartment | EC | gene rule | PMID
G1SAT: glutamate-1-semialdehyde aminotransferase | L-Glutamate 1-semialdehyde ⇌ 5-Amino-4-oxopentanoate | cytosol | 5.4.3.8 | g.25496.CDS.3153 or g.25496.CDS.315 or g.25496.CDS.1283 | -
PPBNGS: Porphobilinogen Synthase | 2 5-Amino-4-oxopentanoate → 2 Water + proton + Porphobilinogen | cytosol | 4.2.1.24 | g.25496.CDS.3586 | -
HMBS: Hydroxymethylbilane Synthase | Water + 4 Porphobilinogen → Hydroxymethylbilane + 4 Ammonium | cytosol | 2.5.1.61, 4.3.1.8 | g.25496.CDS.3785 or g.25496.CDS.3740 | -
UPP3S: Uroporphyrinogen-Iii Synthase | Hydroxymethylbilane → Water + Uroporphyrinogen III | cytosol | 4.2.1.75 | g.25496.CDS.3421 | -
UPPDC1: Uroporphyrinogen Decarboxylase (Uroporphyrinogen Iii) | 4 proton + Uroporphyrinogen III → 4 carbon dioxide + Coproporphyrinogen III | cytosol | 4.1.1.37 | g.25496.CDS.2597 | -
CPPPGO: Coproporphyrinogen Oxidase (O2 Required) | Coproporphyrinogen III + 2 proton + O2 → 2 carbon dioxide + 2 Water + Protoporphyrinogen IX | cytosol | 1.3.3.3 | g.25496.CDS.3861 | -
PPPH: protoporphyrin hydrolase | 3 O2 + 2 Protoporphyrinogen IX → 6 Water + 2 Protoporphyrin | cytosol | - | g.25496.CDS.2875 | -
FCLTc: Ferrochelatase, Cytosol | Fe2+ + Protoporphyrin → 2 proton + Protoheme | cytosol | - | g.25496.CDS.2933 | -
HEMEOS: Heme O synthase | Farnesyl diphosphate + Water + Protoheme → Heme O + Diphosphate | cytosol | 2.5.1.- | g.25496.CDS.5117 | -
UPPDC2b: uroporphyrinogen decarboxylase (uroporphyrinogen I) | UroporphyrinogenI + 4 proton → 4 carbon dioxide + Coproporphyrinogen I | cytosol | - | g.25496.CDS.2597 | -

Genes: g.25496.CDS.3861, g.25496.CDS.2933, g.25496.CDS.3153, g.25496.CDS.315, g.25496.CDS.1283, g.25496.CDS.5117, g.25496.CDS.3785, g.25496.CDS.3740, g.25496.CDS.3586, g.25496.CDS.2875, g.25496.CDS.3421, g.25496.CDS.2597